Biosynthesis of cofactors - Methylococcus capsulatus (part 1 of 2)
KEGG pathway mca01240
Organism: Methylococcus capsulatus (Prokaryotes > Bacteria > other Gammaproteobacteria > Methylococcus)
Genes are placed on KEGG's reference pathway by orthology. The organism may not use every step.
Class: Pathway map

Heme biosynthesis, plants and bacteria, glutamate => heme (module M00121, complete in this genome)
Step 1: L-Glutamate => L-Glutamyl-tRNA(Glu). tRNA(Glu) + L-Glutamate + ATP <=> L-Glutamyl-tRNA(Glu) + Diphosphate + AMP (R05578, EC 6.1.1.17, 6.1.1.24). Catalysed by glutamyl-tRNA synthetase: gltX-2 (MCA1234); nondiscriminating glutamyl-tRNA synthetase: gltX-1 (MCA0510).
Step 2: L-Glutamyl-tRNA(Glu) => (S)-4-Amino-5-oxopentanoate. L-Glutamyl-tRNA(Glu) + NADPH + H+ <=> (S)-4-Amino-5-oxopentanoate + tRNA(Glu) + NADP+ (R04109, EC 1.2.1.70). Catalysed by glutamyl-tRNA reductase: hemA (MCA1052).
Step 3: (S)-4-Amino-5-oxopentanoate => 5-Aminolevulinate. 5-Aminolevulinate <=> (S)-4-Amino-5-oxopentanoate (R02272, EC 5.4.3.8). Catalysed by glutamate-1-semialdehyde 2,1-aminomutase: hemL (MCA0054).
Step 4: 5-Aminolevulinate => Porphobilinogen. 2 5-Aminolevulinate <=> Porphobilinogen + 2 H2O (R00036, EC 4.2.1.24). Catalysed by porphobilinogen synthase: hemB (MCA2793).
Step 5: Porphobilinogen => Hydroxymethylbilane. 4 Porphobilinogen + H2O <=> Hydroxymethylbilane + 4 Ammonia (R00084, EC 2.5.1.61). Catalysed by hydroxymethylbilane synthase: hemC (MCA3060).
Step 6: Hydroxymethylbilane => Uroporphyrinogen III. Hydroxymethylbilane <=> Uroporphyrinogen III + H2O (R03165, EC 4.2.1.75). Catalysed by uroporphyrinogen III methyltransferase / synthase: hemDX (MCA3061).
Step 7: Uroporphyrinogen III => Coproporphyrinogen III. Uroporphyrinogen III <=> Coproporphyrinogen III + 4 CO2 (R03197, EC 4.1.1.37). Catalysed by uroporphyrinogen decarboxylase: hemE (MCA0332).
Step 8: Coproporphyrinogen III => Protoporphyrinogen IX. Coproporphyrinogen III + Oxygen <=> Protoporphyrinogen IX + 2 CO2 + 2 H2O (R03220, EC 1.3.3.3). Catalysed by coproporphyrinogen III oxidase: hemF (MCA2791). Alternatively: Coproporphyrinogen III + 2 S-Adenosyl-L-methionine <=> Protoporphyrinogen IX + 2 CO2 + 2 L-Methionine + 2 5'-Deoxyadenosine (R06895, EC 1.3.98.3). Catalysed by oxygen-independent coproporphyrinogen III oxidase: hemN (MCA0115).
Step 9: Protoporphyrinogen IX => Protoporphyrin. Protoporphyrinogen IX + 3 Acceptor <=> Protoporphyrin + 3 Reduced acceptor (R12605, EC 1.3.99.-). Catalysed by protoporphyrinogen IX oxidase: MCA1258.
Step 10: Protoporphyrin => Heme. Protoporphyrin + Fe2+ <=> Heme + 2 H+ (R00310, EC 4.98.1.1). Catalysed by protoporphyrin/coproporphyrin ferrochelatase: hemH (MCA1671).

Cobalamin biosynthesis, cobyrinate a,c-diamide => cobalamin (module M00122, complete in this genome)
Step 1: Cob(II)yrinate a,c diamide => Adenosyl cobyrinate a,c diamide. 2 ATP + 2 Cob(II)yrinate a,c diamide + [Reduced NADPH---hemoprotein reductase] <=> 2 Triphosphate + 2 Adenosyl cobyrinate a,c diamide + [Oxidized NADPH---hemoprotein reductase] (R12184, EC 2.5.1.17). Catalysed by cob(I)alamin adenosyltransferase: MCA1814; cob(I)alamin adenosyltransferase: cobA (MCA2291).
Step 2: Adenosyl cobyrinate a,c diamide => Adenosyl cobyrinate hexaamide. Adenosyl cobyrinate a,c diamide + 4 L-Glutamine + 4 ATP + 4 H2O <=> Adenosyl cobyrinate hexaamide + 4 L-Glutamate + 4 Orthophosphate + 4 ADP (R05225, EC 6.3.5.10). Catalysed by adenosylcobyric acid synthase: cobQ (MCA2304).
Step 3: Adenosyl cobyrinate hexaamide => Adenosyl cobinamide. ATP + Adenosyl cobyrinate hexaamide + (R)-1-Aminopropan-2-ol <=> ADP + Orthophosphate + Adenosyl cobinamide (R07302, EC 6.3.1.10). Catalysed by cobalamin biosynthesis protein CobC: MCA2288; adenosylcobinamide-phosphate synthase: cobD (MCA2287).
Step 4: Adenosyl cobinamide => Adenosyl cobinamide phosphate. Adenosyl cobinamide + ATP <=> Adenosyl cobinamide phosphate + ADP (R05221, EC 2.7.1.156). Catalysed by adenosylcobinamide kinase / adenosylcobinamide-phosphate guanylyltransferase: cobU (MCA0462). Alternatively: Adenosyl cobinamide + GTP <=> Adenosyl cobinamide phosphate + GDP (R06558, EC 2.7.1.156). Catalysed by adenosylcobinamide kinase / adenosylcobinamide-phosphate guanylyltransferase: cobU.
- Alternative to steps 3-4: Adenosyl cobyrinate hexaamide => Adenosyl cobinamide phosphate. Adenosyl cobyrinate hexaamide + D-1-Aminopropan-2-ol O-phosphate + ATP <=> Adenosyl cobinamide phosphate + ADP + Orthophosphate (R06529, EC 6.3.1.10). Catalysed by cobalamin biosynthesis protein CobC: MCA2288; adenosylcobinamide-phosphate synthase: cobD.
Step 5: Adenosyl cobinamide phosphate => Adenosine-GDP-cobinamide. Adenosyl cobinamide phosphate + GTP <=> Adenosine-GDP-cobinamide + Diphosphate (R05222, EC 2.7.7.62). Catalysed by adenosylcobinamide kinase / adenosylcobinamide-phosphate guanylyltransferase: cobU.
Step 6: New starting compound: Dimethylbenzimidazole => N1-(5-Phospho-alpha-D-ribosyl)-5,6-dimethylbenzimidazole. Nicotinate D-ribonucleotide + Dimethylbenzimidazole <=> Nicotinate + N1-(5-Phospho-alpha-D-ribosyl)-5,6-dimethylbenzimidazole + H+ (R04148, EC 2.4.2.21). Catalysed by nicotinate-nucleotide--dimethylbenzimidazole phosphoribosyltransferase: cobT (MCA0463).
Step 7: N1-(5-Phospho-alpha-D-ribosyl)-5,6-dimethylbenzimidazole => alpha-Ribazole. N1-(5-Phospho-alpha-D-ribosyl)-5,6-dimethylbenzimidazole + H2O <=> alpha-Ribazole + Orthophosphate (R04594, EC 3.1.3.73). Catalysed by alpha-ribazole phosphatase: MCA0464, MCA1249.
Step 8: Adenosine-GDP-cobinamide + alpha-Ribazole => Cobamide coenzyme. Cobamide coenzyme + GMP <=> Adenosine-GDP-cobinamide + alpha-Ribazole (R05223, EC 2.7.8.26). Catalysed by adenosylcobinamide-GDP ribazoletransferase: cobS (MCA0465).

Pimeloyl-ACP biosynthesis, BioC-BioH pathway, malonyl-ACP => pimeloyl-ACP (module M00572, complete in this genome)
Step 1: Malonyl-[acyl-carrier protein] => Malonyl-[acp] methyl ester. S-Adenosyl-L-methionine + Malonyl-[acyl-carrier protein] <=> S-Adenosyl-L-homocysteine + Malonyl-[acp] methyl ester (R09543, EC 2.1.1.197). Catalysed by malonyl-CoA O-methyltransferase: bioC (MCA1128).
Step 2: Malonyl-[acp] methyl ester => 3-Ketoglutaryl-[acp] methyl ester. Malonyl-[acp] methyl ester + Malonyl-[acyl-carrier protein] <=> 3-Ketoglutaryl-[acp] methyl ester + CO2 + Acyl-carrier protein (R10115, EC 2.3.1.179, 2.3.1.41). Catalysed by 3-oxoacyl-[acyl-carrier-protein] synthase I: MCA0924, fabB (MCA2879); 3-oxoacyl-[acyl-carrier-protein] synthase II: fabF (MCA1999).
Step 3: 3-Ketoglutaryl-[acp] methyl ester => 3-Hydroxyglutaryl-[acp] methyl ester. 3-Ketoglutaryl-[acp] methyl ester + NADPH + H+ <=> 3-Hydroxyglutaryl-[acp] methyl ester + NADP+ (R10116, EC 1.1.1.100). Catalysed by 3-oxoacyl-[acyl-carrier protein] reductase: MCA0927, fabG (MCA2001).
Step 4: 3-Hydroxyglutaryl-[acp] methyl ester => Enoylglutaryl-[acp] methyl ester. 3-Hydroxyglutaryl-[acp] methyl ester <=> Enoylglutaryl-[acp] methyl ester + H2O (R10117, EC 4.2.1.59). Catalysed by 3-hydroxyacyl-[acyl-carrier-protein] dehydratase: fabZ (MCA2445).
Step 5: Enoylglutaryl-[acp] methyl ester => Glutaryl-[acp] methyl ester. Enoylglutaryl-[acp] methyl ester + NADPH + H+ <=> Glutaryl-[acp] methyl ester + NADP+ (R10118, EC 1.3.1.10). Catalysed by enoyl-[acyl-carrier protein] reductase I: fabI (MCA1263).
Step 6: Glutaryl-[acp] methyl ester => 3-Ketopimeloyl-[acp] methyl ester. Glutaryl-[acp] methyl ester + Malonyl-[acyl-carrier protein] <=> 3-Ketopimeloyl-[acp] methyl ester + CO2 + Acyl-carrier protein (R10119, EC 2.3.1.179, 2.3.1.41). Catalysed by 3-oxoacyl-[acyl-carrier-protein] synthase I: MCA0924, fabB; 3-oxoacyl-[acyl-carrier-protein] synthase II: fabF.
Step 7: 3-Ketopimeloyl-[acp] methyl ester => 3-Hydroxypimeloyl-[acp] methyl ester. 3-Ketopimeloyl-[acp] methyl ester + NADPH + H+ <=> 3-Hydroxypimeloyl-[acp] methyl ester + NADP+ (R10120, EC 1.1.1.100). Catalysed by 3-oxoacyl-[acyl-carrier protein] reductase: MCA0927, fabG.
Step 8: 3-Hydroxypimeloyl-[acp] methyl ester => Enoylpimeloyl-[acp] methyl ester. 3-Hydroxypimeloyl-[acp] methyl ester <=> Enoylpimeloyl-[acp] methyl ester + H2O (R10121, EC 4.2.1.59). Catalysed by 3-hydroxyacyl-[acyl-carrier-protein] dehydratase: fabZ.
Step 9: Enoylpimeloyl-[acp] methyl ester => Pimeloyl-[acyl-carrier protein] methyl ester. Enoylpimeloyl-[acp] methyl ester + NADPH + H+ <=> Pimeloyl-[acyl-carrier protein] methyl ester + NADP+ (R10122, EC 1.3.1.10). Catalysed by enoyl-[acyl-carrier protein] reductase I: fabI.
Step 10: Pimeloyl-[acyl-carrier protein] methyl ester => Pimeloyl-[acyl-carrier protein]. Pimeloyl-[acyl-carrier protein] methyl ester + H2O <=> Pimeloyl-[acyl-carrier protein] + Methanol (R09725, EC 3.1.1.85). Catalysed by pimeloyl-[acyl-carrier protein] methyl ester esterase: MCA1127.

Siroheme biosynthesis, glutamyl-tRNA => siroheme (module M00846, complete in this genome)
Step 1: L-Glutamyl-tRNA(Glu) => (S)-4-Amino-5-oxopentanoate. Reaction R04109 (hemA), as in step 2 of module M00121.
Step 2: (S)-4-Amino-5-oxopentanoate => 5-Aminolevulinate. Reaction R02272 (hemL), as in step 3 of module M00121.
Step 3: 5-Aminolevulinate => Porphobilinogen. Reaction R00036 (hemB), as in step 4 of module M00121.
Step 4: Porphobilinogen => Hydroxymethylbilane. Reaction R00084 (hemC), as in step 5 of module M00121.
Step 5: Hydroxymethylbilane => Uroporphyrinogen III. Reaction R03165 (hemDX), as in step 6 of module M00121.
Step 6: Uroporphyrinogen III => Precorrin 2. 2 S-Adenosyl-L-methionine + Uroporphyrinogen III <=> 2 S-Adenosyl-L-homocysteine + Precorrin 2 (R03194, EC 2.1.1.107). Catalysed by uroporphyrin-III C-methyltransferase / precorrin-2 dehydrogenase / sirohydrochlorin ferrochelatase: cysG (MCA2089); uroporphyrinogen III methyltransferase / synthase: hemDX.
Step 7: Precorrin 2 => Sirohydrochlorin. Precorrin 2 + NAD+ <=> Sirohydrochlorin + NADH + H+ (R03947, EC 1.3.1.76). Catalysed by uroporphyrin-III C-methyltransferase / precorrin-2 dehydrogenase / sirohydrochlorin ferrochelatase: cysG.
Step 8: Sirohydrochlorin => Siroheme. Siroheme + 2 H+ <=> Fe2+ + Sirohydrochlorin (R02864, EC 4.99.1.4). Catalysed by uroporphyrin-III C-methyltransferase / precorrin-2 dehydrogenase / sirohydrochlorin ferrochelatase: cysG.

Tetrahydrofolate biosynthesis, GTP => THF (module M00126, complete in this genome)
Step 1: GTP => Formamidopyrimidine nucleoside triphosphate. GTP + H2O <=> Formamidopyrimidine nucleoside triphosphate (R00428, EC 3.5.4.16). Catalysed by GTP cyclohydrolase IA: folE (MCA1670); GTP cyclohydrolase IB: MCA2318.
Step 2: Formamidopyrimidine nucleoside triphosphate => 2,5-Diaminopyrimidine nucleoside triphosphate. Formamidopyrimidine nucleoside triphosphate + H2O <=> 2,5-Diaminopyrimidine nucleoside triphosphate + Formate (R05046, EC 3.5.4.16). Catalysed by GTP cyclohydrolase IA: folE; GTP cyclohydrolase IB: MCA2318.
Step 3: 2,5-Diaminopyrimidine nucleoside triphosphate <=> 2,5-Diamino-6-(5'-triphosphoryl-3',4'-trihydroxy-2'-oxopentyl)-amino-4-oxopyrimidine (R05048, EC 3.5.4.16). Catalysed by GTP cyclohydrolase IA: folE; GTP cyclohydrolase IB: MCA2318.
Step 4: 2,5-Diamino-6-(5'-triphosphoryl-3',4'-trihydroxy-2'-oxopentyl)-amino-4-oxopyrimidine => 7,8-Dihydroneopterin 3'-triphosphate. 7,8-Dihydroneopterin 3'-triphosphate + H2O <=> 2,5-Diamino-6-(5'-triphosphoryl-3',4'-trihydroxy-2'-oxopentyl)-amino-4-oxopyrimidine (R04639, EC 3.5.4.16). Catalysed by GTP cyclohydrolase IA: folE; GTP cyclohydrolase IB: MCA2318.
Step 5: 7,8-Dihydroneopterin 3'-triphosphate => Dihydroneopterin phosphate. Reaction R04638. No gene is listed for this step.
Step 6: Dihydroneopterin phosphate => 7,8-Dihydroneopterin. Reaction R04621. No gene is listed for this step.
- Alternative to steps 5-6: 7,8-Dihydroneopterin 3'-triphosphate => 7,8-Dihydroneopterin. 7,8-Dihydroneopterin 3'-triphosphate + 3 H2O <=> 7,8-Dihydroneopterin + 3 Orthophosphate (R04620, EC 3.1.3.1). Catalysed by alkaline phosphatase: MCA2187; alkaline phosphatase D: MCA0221.
Step 7: 7,8-Dihydroneopterin => 6-(Hydroxymethyl)-7,8-dihydropterin. 7,8-Dihydroneopterin <=> Glycolaldehyde + 6-(Hydroxymethyl)-7,8-dihydropterin (R03504, EC 4.1.2.25). Catalysed by 7,8-dihydroneopterin aldolase/epimerase/oxygenase: folB (MCA2988).
Step 8: 6-(Hydroxymethyl)-7,8-dihydropterin => 6-Hydroxymethyl-7,8-dihydropterin diphosphate. ATP + 6-(Hydroxymethyl)-7,8-dihydropterin <=> AMP + 6-Hydroxymethyl-7,8-dihydropterin diphosphate (R03503, EC 2.7.6.3). Catalysed by 2-amino-4-hydroxy-6-hydroxymethyldihydropteridine diphosphokinase: folK-1 (MCA2313), folK-2 (MCA2987).
Step 9: From the product of step 7: 6-(Hydroxymethyl)-7,8-dihydropterin => Dihydropteroate. 6-(Hydroxymethyl)-7,8-dihydropterin + 4-Aminobenzoate <=> Dihydropteroate + H2O (R03066, EC 2.5.1.15). Catalysed by dihydropteroate synthase: folP (MCA2317).
Step 10: From the product of step 8: 6-Hydroxymethyl-7,8-dihydropterin diphosphate => Dihydropteroate. 6-Hydroxymethyl-7,8-dihydropterin diphosphate + 4-Aminobenzoate <=> Diphosphate + Dihydropteroate (R03067, EC 2.5.1.15). Catalysed by dihydropteroate synthase: folP.
Step 11: Dihydropteroate => Dihydrofolate. ATP + Dihydropteroate + L-Glutamate <=> ADP + Orthophosphate + Dihydrofolate (R02237, EC 6.3.2.12, 6.3.2.17). Catalysed by dihydrofolate synthase / folylpolyglutamate synthase: folC (MCA2492).
Step 12: Dihydrofolate <=> Tetrahydrofolate. Tetrahydrofolate + NAD+ <=> Dihydrofolate + NADH + H+ (R00936, EC 1.5.1.3). Catalysed by dihydrofolate reductase: folA (MCA2729). Alternatively: Tetrahydrofolate + NADP+ <=> Dihydrofolate + NADPH + H+ (R00939, EC 1.5.1.3). Catalysed by dihydrofolate reductase: folA.

Pyrimidine ribonucleotide biosynthesis, UMP => UDP/UTP,CDP/CTP (module M00052, complete in this genome)
Step 1: UMP <=> UDP. ATP + UMP <=> ADP + UDP (R00158, EC 2.7.4.22). Catalysed by uridylate kinase: pyrH (MCA0569).
Step 2: UDP <=> UTP. ATP + UDP <=> ADP + UTP (R00156, EC 2.7.4.6). Catalysed by nucleoside-diphosphate kinase: ndk (MCA2886).
Step 3: UTP => CTP. ATP + UTP + Ammonia <=> ADP + Orthophosphate + CTP (R00571, EC 6.3.4.2). Catalysed by CTP synthase: pyrG (MCA2513). Alternatively: ATP + UTP + L-Glutamine + H2O <=> ADP + Orthophosphate + CTP + L-Glutamate (R00573, EC 6.3.4.2). Catalysed by CTP synthase: pyrG.
Step 4: CTP <=> CDP. ATP + CDP <=> ADP + CTP (R00570, EC 2.7.4.6). Catalysed by nucleoside-diphosphate kinase: ndk.

NAD biosynthesis, aspartate => quinolinate => NAD (module M00115, complete in this genome)
Step 1: L-Aspartate => Iminoaspartate. L-Aspartate + Oxygen <=> Iminoaspartate + Hydrogen peroxide (R00481, EC 1.4.3.16). Catalysed by L-aspartate oxidase: nadB (MCA1472).
Step 2: Iminoaspartate => Quinolinate. Quinolinate + 2 H2O + Orthophosphate <=> Iminoaspartate + Glycerone phosphate (R04292, EC 2.5.1.72). Catalysed by quinolinate synthase: nadA (MCA0376).
Step 3: Quinolinate => Nicotinate D-ribonucleotide. Nicotinate D-ribonucleotide + Diphosphate + CO2 <=> Quinolinate + 5-Phospho-alpha-D-ribose 1-diphosphate (R03348, EC 2.4.2.19). Catalysed by nicotinate-nucleotide pyrophosphorylase (carboxylating): nadC (MCA3101).
Step 4: Nicotinate D-ribonucleotide => Deamino-NAD+. ATP + Nicotinate D-ribonucleotide <=> Diphosphate + Deamino-NAD+ (R03005, EC 2.7.7.18). Catalysed by nicotinate-nucleotide adenylyltransferase: nadD (MCA1879).
Step 5: Deamino-NAD+ => NAD+. ATP + Deamino-NAD+ + L-Glutamine + H2O <=> AMP + Diphosphate + NAD+ + L-Glutamate (R00257, EC 6.3.5.1). Catalysed by NAD+ synthase (glutamine-hydrolysing): MCA0969.

Pantothenate biosynthesis, valine/L-aspartate => pantothenate (module M00119, complete in this genome)
Step 1: L-Valine <=> 3-Methyl-2-oxobutanoic acid. L-Valine + 2-Oxoglutarate <=> 3-Methyl-2-oxobutanoic acid + L-Glutamate (R01214, EC 2.6.1.42). Catalysed by branched-chain amino acid aminotransferase: ilvE (MCA2344).
Step 2: 3-Methyl-2-oxobutanoic acid => 2-Dehydropantoate. 5,10-Methylenetetrahydrofolate + 3-Methyl-2-oxobutanoic acid + H2O <=> Tetrahydrofolate + 2-Dehydropantoate (R01226, EC 2.1.2.11). Catalysed by 3-methyl-2-oxobutanoate hydroxymethyltransferase: panB (MCA2314).
Step 3: 2-Dehydropantoate => (R)-Pantoate. (R)-Pantoate + NADP+ <=> 2-Dehydropantoate + NADPH + H+ (R02472, EC 1.1.1.169). Catalysed by 2-dehydropantoate 2-reductase: panE (MCA2523).
Step 4: New starting compound: L-Aspartate => beta-Alanine. L-Aspartate <=> beta-Alanine + CO2 (R00489, EC 4.1.1.11). Catalysed by aspartate 1-decarboxylase: panD (MCA2316).
Step 5: (R)-Pantoate + beta-Alanine => Pantothenate. ATP + (R)-Pantoate + beta-Alanine <=> AMP + Diphosphate + Pantothenate (R02473, EC 6.3.2.1). Catalysed by pantoate--beta-alanine ligase: panC (MCA2315).

Coenzyme A biosynthesis, pantothenate => CoA (module M00120, complete in this genome)
Step 1: Pantothenate => D-4'-Phosphopantothenate. ATP + Pantothenate <=> ADP + D-4'-Phosphopantothenate (R03018, EC 2.7.1.33). Catalysed by type III pantothenate kinase: MCA1780.
Step 2: D-4'-Phosphopantothenate => (R)-4'-Phosphopantothenoyl-L-cysteine. CTP + D-4'-Phosphopantothenate + L-Cysteine <=> CMP + Diphosphate + (R)-4'-Phosphopantothenoyl-L-cysteine (R04231, EC 6.3.2.5). Catalysed by phosphopantothenoylcysteine decarboxylase / phosphopantothenate---cysteine ligase: coaBC (MCA2784).
Step 3: (R)-4'-Phosphopantothenoyl-L-cysteine => Pantetheine 4'-phosphate. (R)-4'-Phosphopantothenoyl-L-cysteine <=> Pantetheine 4'-phosphate + CO2 (R03269, EC 4.1.1.36). Catalysed by phosphopantothenoylcysteine decarboxylase / phosphopantothenate---cysteine ligase: coaBC.
Step 4: Pantetheine 4'-phosphate => Dephospho-CoA. ATP + Pantetheine 4'-phosphate <=> Diphosphate + Dephospho-CoA (R03035, EC 2.7.7.3). Catalysed by pantetheine-phosphate adenylyltransferase: coaD (MCA0066).
Step 5: Dephospho-CoA => CoA. ATP + Dephospho-CoA <=> ADP + CoA (R00130, EC 2.7.1.24). Catalysed by dephospho-CoA kinase: coaE (MCA2093).

Biotin biosynthesis, pimeloyl-ACP/CoA => biotin (module M00123, complete in this genome)
Step 1: Pimeloyl-[acyl-carrier protein] => 8-Amino-7-oxononanoate. Pimeloyl-[acyl-carrier protein] + L-Alanine <=> 8-Amino-7-oxononanoate + Acyl-carrier protein + CO2 (R10124, EC 2.3.1.47). Catalysed by 8-amino-7-oxononanoate synthase: bioF (MCA1126).
Step 2: New starting compound: Pimeloyl-CoA => 8-Amino-7-oxononanoate. Pimeloyl-CoA + L-Alanine <=> 8-Amino-7-oxononanoate + CoA + CO2 (R03210, EC 2.3.1.47). Catalysed by 8-amino-7-oxononanoate synthase: bioF.
Step 3: 8-Amino-7-oxononanoate => 7,8-Diaminononanoate. S-Adenosyl-L-methionine + 8-Amino-7-oxononanoate <=> S-Adenosyl-4-methylthio-2-oxobutanoate + 7,8-Diaminononanoate (R03231, EC 2.6.1.62). Catalysed by adenosylmethionine---8-amino-7-oxononanoate aminotransferase: bioA (MCA0017).
Step 4: 7,8-Diaminononanoate => Dethiobiotin. ATP + 7,8-Diaminononanoate + CO2 <=> ADP + Orthophosphate + Dethiobiotin (R03182, EC 6.3.3.3). Catalysed by dethiobiotin synthetase: bioD (MCA1129).
Step 5: Dethiobiotin => Biotin. Dethiobiotin + Sulfur donor + 2 S-Adenosyl-L-methionine + 2 e- + 2 H+ <=> Biotin + 2 L-Methionine + 2 5'-Deoxyadenosine (R01078, EC 2.8.1.6). Catalysed by biotin synthase: bioB (MCA1125).

Molybdenum cofactor biosynthesis, GTP => molybdenum cofactor (module M00880, complete in this genome)
Step 1: GTP => (8S)-3',8-Cyclo-7,8-dihydroguanosine 5'-triphosphate. GTP + S-Adenosyl-L-methionine + Reduced acceptor <=> (8S)-3',8-Cyclo-7,8-dihydroguanosine 5'-triphosphate + 5'-Deoxyadenosine + L-Methionine + Acceptor (R09394, EC 4.1.99.22). Catalysed by GTP 3',8-cyclase: moaA (MCA1949).
Step 2: (8S)-3',8-Cyclo-7,8-dihydroguanosine 5'-triphosphate => Precursor Z. (8S)-3',8-Cyclo-7,8-dihydroguanosine 5'-triphosphate + H2O <=> Precursor Z + Diphosphate (R11372, EC 4.6.1.17). Catalysed by cyclic pyranopterin monophosphate synthase: moaC (MCA2730).
Step 3: Precursor Z => Molybdopterin. Precursor Z + 2 Thiocarboxy-[sulfur-carrier protein] <=> Molybdopterin + 2 Sulfur-carrier protein (R09395, EC 2.8.1.12). Catalysed by molybdopterin synthase catalytic subunit: moaE (MCA3055).
Step 4: Molybdopterin => Adenylated molybdopterin. ATP + Molybdopterin <=> Diphosphate + Adenylated molybdopterin (R09726, EC 2.7.7.75). Catalysed by molybdopterin adenylyltransferase: moaB (MCA2156).
Step 5: Adenylated molybdopterin => Molybdoenzyme molybdenum cofactor. Adenylated molybdopterin + Molybdate <=> Molybdoenzyme molybdenum cofactor + AMP + H2O (R09735, EC 2.10.1.1). Catalysed by molybdopterin molybdotransferase: moeA (MCA1567).

Adenine ribonucleotide biosynthesis, IMP => ADP,ATP (module M00049, complete in this genome)
Step 1: IMP => N6-(1,2-Dicarboxyethyl)-AMP. GTP + IMP + L-Aspartate <=> GDP + Orthophosphate + N6-(1,2-Dicarboxyethyl)-AMP (R01135, EC 6.3.4.4). Catalysed by adenylosuccinate synthase: purA (MCA1978).
Step 2: N6-(1,2-Dicarboxyethyl)-AMP => AMP. N6-(1,2-Dicarboxyethyl)-AMP <=> Fumarate + AMP (R01083, EC 4.3.2.2). Catalysed by adenylosuccinate lyase: purB (MCA1784).
Step 3: AMP => ADP. ATP + AMP <=> 2 ADP (R00127, EC 2.7.4.3). Catalysed by adenylate kinase: adk (MCA2066).
Step 4: ADP => ATP. ATP + NDP <=> ADP + Nucleoside triphosphate (R00331, EC 2.7.4.6). Catalysed by nucleoside-diphosphate kinase: ndk.

C1-unit interconversion, prokaryotes (module M00140, complete in this genome)
Step 1: Tetrahydrofolate => 5,10-Methylenetetrahydrofolate. 5,10-Methylenetetrahydrofolate + Glycine + H2O <=> Tetrahydrofolate + L-Serine (R00945, EC 2.1.2.1). Catalysed by glycine hydroxymethyltransferase: glyA (MCA1660).
Step 2: 5,10-Methylenetetrahydrofolate <=> 5,10-Methenyltetrahydrofolate. 5,10-Methylenetetrahydrofolate + NADP+ <=> 5,10-Methenyltetrahydrofolate + NADPH (R01220, EC 1.5.1.5). Catalysed by methylenetetrahydrofolate/methylenetetrahydromethanopterin dehydrogenase (NADP+): MCA0508.
Step 3: 5,10-Methenyltetrahydrofolate <=> 10-Formyltetrahydrofolate. 5,10-Methenyltetrahydrofolate + H2O <=> 10-Formyltetrahydrofolate + H+ (R01655, EC 3.5.4.9). Catalysed by methenyltetrahydrofolate cyclohydrolase: fchA (MCA0507).
Step 4: 10-Formyltetrahydrofolate => Tetrahydrofolate. Tetrahydrofolate + Formate + ATP <=> ADP + Orthophosphate + 10-Formyltetrahydrofolate (R00943, EC 6.3.4.3). Catalysed by formate--tetrahydrofolate ligase: fhs (MCA2219).

Lipoic acid biosynthesis, plants and bacteria, octanoyl-ACP => dihydrolipoyl-E2/H (module M00881, complete in this genome)
Step 1: Octanoyl-[acp] => [Lipoyl-carrier protein E2]-N6-octanoyl-L-lysine. Octanoyl-[acp] + Lipoyl-carrier protein E2 <=> [Lipoyl-carrier protein E2]-N6-octanoyl-L-lysine + Acyl-carrier protein (R12427, EC 2.3.1.181). Catalysed by lipoyl(octanoyl) transferase: lipB (MCA0109).
Step 2: [Lipoyl-carrier protein E2]-N6-octanoyl-L-lysine => Enzyme N6-(dihydrolipoyl)lysine. [Lipoyl-carrier protein E2]-N6-octanoyl-L-lysine + [Fe-S] cluster scaffold protein carrying a [4Fe-4S]2+ cluster + 2 S-Adenosyl-L-methionine + 2 Reduced [2Fe-2S] ferredoxin + 8 H+ <=> Enzyme N6-(dihydrolipoyl)lysine + [Fe-S] cluster scaffold protein + 2 Hydrogen sulfide + 4 Fe2+ + 2 L-Methionine + 2 5'-Deoxyadenosine + 2 Oxidized [2Fe-2S] ferredoxin (R12423, EC 2.8.1.8). Catalysed by lipoyl synthase: lipA (MCA0110).
Step 3: From the substrate of step 1: Octanoyl-[acp] => [Glycine cleavage system H]-N6-octanoyl-L-lysine. Octanoyl-[acp] + Glycine cleavage system H <=> [Glycine cleavage system H]-N6-octanoyl-L-lysine + Acyl-carrier protein (R12428, EC 2.3.1.181). Catalysed by lipoyl(octanoyl) transferase: lipB.
Step 4: [Glycine cleavage system H]-N6-octanoyl-L-lysine => Dihydrolipoylprotein. [Glycine cleavage system H]-N6-octanoyl-L-lysine + [Fe-S] cluster scaffold protein carrying a [4Fe-4S]2+ cluster + 2 S-Adenosyl-L-methionine + 2 Reduced [2Fe-2S] ferredoxin + 8 H+ <=> Dihydrolipoylprotein + [Fe-S] cluster scaffold protein + 2 Hydrogen sulfide + 4 Fe2+ + 2 L-Methionine + 2 5'-Deoxyadenosine + 2 Oxidized [2Fe-2S] ferredoxin (R12424, EC 2.8.1.8). Catalysed by lipoyl synthase: lipA.

Glutathione biosynthesis, glutamate => glutathione (module M00118, complete in this genome)
Step 1: L-Glutamate => gamma-L-Glutamyl-L-cysteine. ATP + L-Glutamate + L-Cysteine <=> ADP + Orthophosphate + gamma-L-Glutamyl-L-cysteine (R00894, EC 6.3.2.2). Catalysed by glutamate---cysteine ligase: gshA (MCA2467).
Step 2: gamma-L-Glutamyl-L-cysteine => Glutathione. ATP + gamma-L-Glutamyl-L-cysteine + Glycine <=> ADP + Orthophosphate + Glutathione (R00497, EC 6.3.2.3). Catalysed by glutathione synthase: gshB (MCA2338).

Cobalamin biosynthesis, anaerobic, uroporphyrinogen III => sirohydrochlorin => cobyrinate a,c-diamide (module M00924, partly present)
Step 1: Uroporphyrinogen III => Precorrin 2. Reaction R03194 (cysG, hemDX), as in step 6 of module M00846.
Step 2: Precorrin 2 => Sirohydrochlorin. Reaction R03947 (cysG), as in step 7 of module M00846.
Step 3: Sirohydrochlorin => Cobalt-sirohydrochlorin. Sirohydrochlorin + Cobalt ion <=> Cobalt-sirohydrochlorin + 2 H+ (R05807, EC 4.99.1.3). Catalysed by sirohydrochlorin cobaltochelatase: MCA2299.
